A KEGG organism pathway
Organism: Stenotrophomonas maltophilia JV3 (Prokaryotes > Bacteria > other Gammaproteobacteria > Stenotrophomonas)
Derived from the reference map by orthology, which does not show that the pathway is active here.

Reactions:
L-Tyrosine <=> 3-(4-Hydroxyphenyl)pyruvate. L-Tyrosine + 2-Oxoglutarate <=> 3-(4-Hydroxyphenyl)pyruvate + L-Glutamate (R00734, EC 2.6.1.57, 2.6.1.9). Catalysed by histidinol-phosphate aminotransferase: BurJV3_1816, BurJV3_2596; aromatic-amino-acid transaminase: BurJV3_0020.
Prephenate => 3-(4-Hydroxyphenyl)pyruvate. Prephenate + NAD+ <=> 3-(4-Hydroxyphenyl)pyruvate + CO2 + NADH + H+ (R01728, EC 1.3.1.12). Catalysed by prephenate dehydrogenase: BurJV3_1648.

Name of this pathway: Novobiocin biosynthesis - Stenotrophomonas maltophilia JV3
KEGG pathway buj00401
Class: Metabolism > Biosynthesis of other secondary metabolites
